ecModel_batch (SysBioChalmers/EnzymeConstrained_humanModels): Fatty acid elongation (odd-chain)
Organism: Homo sapiens
39 reactions and 11 genes.

1. (arm) (arm_HMR_2259)
   H+ + heptadecanoyl-CoA + malonyl-CoA -> pmet_HMR_2259  (cytosol)
   Genes: ELOVL5 or ELOVL1 or ELOVL7 or ELOVL6 or ELOVL2

2. (No1) (HMR_2259No1)
   0.00010288 prot_Q9NYP7 [extracellular] + pmet_HMR_2259 [cytosol] -> 3-oxononadecanoyl-CoA [cytosol] + CO2 [cytosol] + CoA [cytosol]
   Genes: ELOVL5

3. (No1) (HMR_2260No1)
   3-oxononadecanoyl-CoA [cytosol] + H+ [cytosol] + NADPH [cytosol] + 4.7893e-05 prot_Q53GQ0 [extracellular] -> 3-hydroxynonadecanoyl-CoA [cytosol] + NADP+ [cytosol]
   Genes: HSD17B12

4. (arm) (arm_HMR_2261)
   3-hydroxynonadecanoyl-CoA -> pmet_HMR_2261  (cytosol)
   Genes: HACD3 or HIGD2A or HACD1 or HACD2

5. (No1) (HMR_2261No1)
   6.6138e-11 prot_Q9P035 [extracellular] + pmet_HMR_2261 [cytosol] -> (2E)-nonadecenoyl-CoA [cytosol] + H2O [cytosol]
   Genes: HACD3

6. (No1) (HMR_2262No1)
   (2E)-nonadecenoyl-CoA [cytosol] + H+ [cytosol] + NADPH [cytosol] + 0.0016244 prot_Q9NZ01 [extracellular] -> NADP+ [cytosol] + nonadecanoyl-CoA [cytosol]
   Genes: TECR

7. (arm) (arm_HMR_2263)
   H+ + malonyl-CoA + nonadecanoyl-CoA -> pmet_HMR_2263  (cytosol)
   Genes: ELOVL5 or ELOVL1 or ELOVL7 or ELOVL6 or ELOVL2

8. (No1) (HMR_2263No1)
   0.00010288 prot_Q9NYP7 [extracellular] + pmet_HMR_2263 [cytosol] -> 3-oxoheneicosanoyl-CoA [cytosol] + CO2 [cytosol] + CoA [cytosol]
   Genes: ELOVL5

9. (No1) (HMR_2264No1)
   3-oxoheneicosanoyl-CoA [cytosol] + H+ [cytosol] + NADPH [cytosol] + 4.7893e-05 prot_Q53GQ0 [extracellular] -> 3-hydroxyheneicosanoyl-CoA [cytosol] + NADP+ [cytosol]
   Genes: HSD17B12

10. (arm) (arm_HMR_2265)
   3-hydroxyheneicosanoyl-CoA -> pmet_HMR_2265  (cytosol)
   Genes: HACD3 or HIGD2A or HACD1 or HACD2

11. (No1) (HMR_2265No1)
   6.6138e-11 prot_Q9P035 [extracellular] + pmet_HMR_2265 [cytosol] -> (2E)-heneicosenoyl-CoA [cytosol] + H2O [cytosol]
   Genes: HACD3

12. (No1) (HMR_2266No1)
   (2E)-heneicosenoyl-CoA [cytosol] + H+ [cytosol] + NADPH [cytosol] + 0.0016244 prot_Q9NZ01 [extracellular] -> heneicosanoyl-CoA [cytosol] + NADP+ [cytosol]
   Genes: TECR

13. (arm) (arm_HMR_2267)
   H+ + heneicosanoyl-CoA + malonyl-CoA -> pmet_HMR_2267  (cytosol)
   Genes: ELOVL5 or ELOVL1 or ELOVL7 or ELOVL6 or ELOVL2

14. (No1) (HMR_2267No1)
   0.00010288 prot_Q9NYP7 [extracellular] + pmet_HMR_2267 [cytosol] -> 3-oxotricosanoyl-CoA [cytosol] + CO2 [cytosol] + CoA [cytosol]
   Genes: ELOVL5

15. (No1) (HMR_2268No1)
   3-oxotricosanoyl-CoA [cytosol] + H+ [cytosol] + NADPH [cytosol] + 4.7893e-05 prot_Q53GQ0 [extracellular] -> 3-hydroxytricosanoyl-CoA [cytosol] + NADP+ [cytosol]
   Genes: HSD17B12

16. (arm) (arm_HMR_2269)
   3-hydroxytricosanoyl-CoA -> pmet_HMR_2269  (cytosol)
   Genes: HACD3 or HIGD2A or HACD1 or HACD2

17. (No1) (HMR_2269No1)
   6.6138e-11 prot_Q9P035 [extracellular] + pmet_HMR_2269 [cytosol] -> (2E)-tricosenoyl-CoA [cytosol] + H2O [cytosol]
   Genes: HACD3

18. (No1) (HMR_2270No1)
   (2E)-tricosenoyl-CoA [cytosol] + H+ [cytosol] + NADPH [cytosol] + 0.0016244 prot_Q9NZ01 [extracellular] -> NADP+ [cytosol] + tricosanoyl-CoA [cytosol]
   Genes: TECR

19. (No2) (HMR_2269No2)
   6.6138e-11 prot_Q9BW72 [extracellular] + pmet_HMR_2269 [cytosol] -> (2E)-tricosenoyl-CoA [cytosol] + H2O [cytosol]
   Genes: HIGD2A

20. (No3) (HMR_2269No3)
   6.6138e-11 prot_B0YJ81 [extracellular] + pmet_HMR_2269 [cytosol] -> (2E)-tricosenoyl-CoA [cytosol] + H2O [cytosol]
   Genes: HACD1

21. (No4) (HMR_2269No4)
   6.6138e-11 prot_Q6Y1H2 [extracellular] + pmet_HMR_2269 [cytosol] -> (2E)-tricosenoyl-CoA [cytosol] + H2O [cytosol]
   Genes: HACD2

22. (No2) (HMR_2267No2)
   0.00010288 prot_Q9BW60 [extracellular] + pmet_HMR_2267 [cytosol] -> 3-oxotricosanoyl-CoA [cytosol] + CO2 [cytosol] + CoA [cytosol]
   Genes: ELOVL1

23. (No3) (HMR_2267No3)
   0.00010288 prot_A1L3X0 [extracellular] + pmet_HMR_2267 [cytosol] -> 3-oxotricosanoyl-CoA [cytosol] + CO2 [cytosol] + CoA [cytosol]
   Genes: ELOVL7

24. (No4) (HMR_2267No4)
   0.00010288 prot_Q9H5J4 [extracellular] + pmet_HMR_2267 [cytosol] -> 3-oxotricosanoyl-CoA [cytosol] + CO2 [cytosol] + CoA [cytosol]
   Genes: ELOVL6

25. (No5) (HMR_2267No5)
   0.00010288 prot_Q9NXB9 [extracellular] + pmet_HMR_2267 [cytosol] -> 3-oxotricosanoyl-CoA [cytosol] + CO2 [cytosol] + CoA [cytosol]
   Genes: ELOVL2

26. (No2) (HMR_2265No2)
   6.6138e-11 prot_Q9BW72 [extracellular] + pmet_HMR_2265 [cytosol] -> (2E)-heneicosenoyl-CoA [cytosol] + H2O [cytosol]
   Genes: HIGD2A

27. (No3) (HMR_2265No3)
   6.6138e-11 prot_B0YJ81 [extracellular] + pmet_HMR_2265 [cytosol] -> (2E)-heneicosenoyl-CoA [cytosol] + H2O [cytosol]
   Genes: HACD1

28. (No4) (HMR_2265No4)
   6.6138e-11 prot_Q6Y1H2 [extracellular] + pmet_HMR_2265 [cytosol] -> (2E)-heneicosenoyl-CoA [cytosol] + H2O [cytosol]
   Genes: HACD2

29. (No2) (HMR_2263No2)
   0.00010288 prot_Q9BW60 [extracellular] + pmet_HMR_2263 [cytosol] -> 3-oxoheneicosanoyl-CoA [cytosol] + CO2 [cytosol] + CoA [cytosol]
   Genes: ELOVL1

30. (No3) (HMR_2263No3)
   0.00010288 prot_A1L3X0 [extracellular] + pmet_HMR_2263 [cytosol] -> 3-oxoheneicosanoyl-CoA [cytosol] + CO2 [cytosol] + CoA [cytosol]
   Genes: ELOVL7

31. (No4) (HMR_2263No4)
   0.00010288 prot_Q9H5J4 [extracellular] + pmet_HMR_2263 [cytosol] -> 3-oxoheneicosanoyl-CoA [cytosol] + CO2 [cytosol] + CoA [cytosol]
   Genes: ELOVL6

32. (No5) (HMR_2263No5)
   0.00010288 prot_Q9NXB9 [extracellular] + pmet_HMR_2263 [cytosol] -> 3-oxoheneicosanoyl-CoA [cytosol] + CO2 [cytosol] + CoA [cytosol]
   Genes: ELOVL2

33. (No2) (HMR_2261No2)
   6.6138e-11 prot_Q9BW72 [extracellular] + pmet_HMR_2261 [cytosol] -> (2E)-nonadecenoyl-CoA [cytosol] + H2O [cytosol]
   Genes: HIGD2A

34. (No3) (HMR_2261No3)
   6.6138e-11 prot_B0YJ81 [extracellular] + pmet_HMR_2261 [cytosol] -> (2E)-nonadecenoyl-CoA [cytosol] + H2O [cytosol]
   Genes: HACD1

35. (No4) (HMR_2261No4)
   6.6138e-11 prot_Q6Y1H2 [extracellular] + pmet_HMR_2261 [cytosol] -> (2E)-nonadecenoyl-CoA [cytosol] + H2O [cytosol]
   Genes: HACD2

36. (No2) (HMR_2259No2)
   0.00010288 prot_Q9BW60 [extracellular] + pmet_HMR_2259 [cytosol] -> 3-oxononadecanoyl-CoA [cytosol] + CO2 [cytosol] + CoA [cytosol]
   Genes: ELOVL1

37. (No3) (HMR_2259No3)
   0.00010288 prot_A1L3X0 [extracellular] + pmet_HMR_2259 [cytosol] -> 3-oxononadecanoyl-CoA [cytosol] + CO2 [cytosol] + CoA [cytosol]
   Genes: ELOVL7

38. (No4) (HMR_2259No4)
   0.00010288 prot_Q9H5J4 [extracellular] + pmet_HMR_2259 [cytosol] -> 3-oxononadecanoyl-CoA [cytosol] + CO2 [cytosol] + CoA [cytosol]
   Genes: ELOVL6

39. (No5) (HMR_2259No5)
   0.00010288 prot_Q9NXB9 [extracellular] + pmet_HMR_2259 [cytosol] -> 3-oxononadecanoyl-CoA [cytosol] + CO2 [cytosol] + CoA [cytosol]
   Genes: ELOVL2

Genes: ELOVL5, ELOVL1, ELOVL7, ELOVL6, ELOVL2, HSD17B12, HACD3, HIGD2A, HACD1, HACD2, TECR